One subsystem of iMS837_ALA_acetate (SBGlab/GEM-Synechococcus-elongatus-PCC-7942-iMS837), a genome-scale metabolic model of Synechococcus elongatus PCC 7942 = FACHB-805: 3 reactions and 11 genes.
The model file names no subsystems; reactions are grouped by the subsystem or pathway that their identifiers have in BiGG, VMH, KEGG or MetaCyc, so a group may be only a fragment of its pathway.

- D-Ribulose 5-phosphate + ATP → ADP + H+ + D-Ribulose 1,5-bisphosphate in the cytosol. Phosphoribulokinase (EC 2.7.1.19), encoded by Synpcc7942_0977.
- Orthophosphate + D-Fructose 6-phosphate → Acetyl phosphate + H2O + D-Erythrose 4-phosphate in the cytosol. Phosphoketolase (fructose-6-phosphate utilizing), encoded by Synpcc7942_2080.
- 0.99 H2O + D-Ribulose 1,5-bisphosphate + 0.99 CO2 + 0.01 Oxygen → 0.01 2-Phosphoglycolate + 2 H+ + 1.99 3-Phospho-D-glycerate in the carboxysome. Ribulose-bisphosphate carboxylase, encoded by Synpcc7942_1426 and Synpcc7942_1427 and Synpcc7942_1423 and Synpcc7942_1421 and Synpcc7942_1422 and Synpcc7942_0285 and Synpcc7942_0284 and Synpcc7942_1424 and Synpcc7942_1425.

Subsystem: Calvin cycle/Pentose phosphate pathway